Peptidoglycan biosynthesis - Rhizobium sp. K102
KEGG pathway rhik00550
Organism: Rhizobium sp. K102 (Prokaryotes > Bacteria > Alphaproteobacteria > Rhizobium)
Derived from the reference map by orthology, which does not show that the pathway is active here.
Only part of this genome's gene assignments is listed here.
Class: Metabolism > Glycan biosynthesis and metabolism

Reactions
- UDP-N-acetyl-alpha-D-glucosamine => UDP-N-acetyl-3-(1-carboxyvinyl)-D-glucosamine. Phosphoenolpyruvate + UDP-N-acetyl-alpha-D-glucosamine <=> UDP-N-acetyl-3-(1-carboxyvinyl)-D-glucosamine + Orthophosphate (R00660, EC 2.5.1.7). Catalysed by UDP-N-acetylglucosamine 1-carboxyvinyltransferase: murA (MHI61_20585).
- UDP-N-acetylmuramoyl-L-alanine => UDP-N-acetylmuramoyl-L-alanyl-D-glutamate. ATP + UDP-N-acetylmuramoyl-L-alanine + D-Glutamate <=> ADP + Orthophosphate + UDP-N-acetylmuramoyl-L-alanyl-D-glutamate (R02783, EC 6.3.2.9). Catalysed by UDP-N-acetylmuramoylalanine--D-glutamate ligase: murD (MHI61_09140).
- MurAc(oyl-L-Ala-D-gamma-Glu-L-Lys-D-Ala-D-Ala)-diphospho-undecaprenol => Undecaprenyl-diphospho-N-acetylmuramoyl-(N-acetylglucosamine)-L-alanyl-gamma-D-glutamyl-L-lysyl-D-alanyl-D-alanine. MurAc(oyl-L-Ala-D-gamma-Glu-L-Lys-D-Ala-D-Ala)-diphospho-undecaprenol + UDP-N-acetyl-alpha-D-glucosamine <=> Undecaprenyl-diphospho-N-acetylmuramoyl-(N-acetylglucosamine)-L-alanyl-gamma-D-glutamyl-L-lysyl-D-alanyl-D-alanine + UDP (R05662, EC 2.4.1.227). Catalysed by UDP-N-acetylglucosamine--N-acetylmuramyl-(pentapeptide) pyrophosphoryl-undecaprenol N-acetylglucosamine transferase: murG (MHI61_09150).
- Undecaprenyl-diphospho-N-acetylmuramoyl-L-alanyl-D-glutamyl-meso-2,6-diaminopimeloyl-D-alanyl-D-alanine => Undecaprenyl-diphospho-N-acetylmuramoyl-(N-acetylglucosamine)-L-alanyl-D-glutamyl-meso-2,6-diaminopimeloyl-D-alanyl-D-alanine. Undecaprenyl-diphospho-N-acetylmuramoyl-L-alanyl-D-glutamyl-meso-2,6-diaminopimeloyl-D-alanyl-D-alanine + UDP-N-acetyl-alpha-D-glucosamine <=> Undecaprenyl-diphospho-N-acetylmuramoyl-(N-acetylglucosamine)-L-alanyl-D-glutamyl-meso-2,6-diaminopimeloyl-D-alanyl-D-alanine + UDP (R05032, EC 2.4.1.227). Catalysed by UDP-N-acetylglucosamine--N-acetylmuramyl-(pentapeptide) pyrophosphoryl-undecaprenol N-acetylglucosamine transferase: murG.

Other genes on the map
- ftsW (MHI61_09145): peptidoglycan glycosyltransferase [K03588; EC 2.4.99.28]
- mtgA (MHI61_24470): peptidoglycan glycosyltransferase [K03814; EC 2.4.99.28]
- MHI61_11810: D-alanyl-D-alanine carboxypeptidase [K07258; EC 3.4.16.4]
